One subsystem of SRR9220790.asm1 (Gibbons-Lab/2021_microbiome_course_data), a genome-scale metabolic model of an organism or community that the file does not name: 4 reactions and 3 genes.
The model file names no subsystems; reactions are grouped by the subsystem or pathway that their identifiers have in BiGG, VMH, KEGG or MetaCyc, so a group may be only a fragment of its pathway.

reaction | equation | compartment | EC | gene rule | PMID
Galactose-6-phosphate isomerase | D-Galactose 6-phosphate ⇌ D-Tagatose 6-phosphate | cytosol | - | k141_43_110 | -
CT6PT | CTP + D-Tagatose 6-phosphate → CDP + H+ + D-Tagatose 1,6-biphosphate | cytosol | - | k141_3_18 | -
UT6PT | D-Tagatose 6-phosphate + UTP → H+ + D-Tagatose 1,6-biphosphate + UDP | cytosol | - | k141_3_18 | -
Galactose 1 phosphate uridylyltransferase | Alpha-D-Galactose 1-phosphate + H+ + UTP ⇌ Diphosphate + UDPgalactose | cytosol | 2.7.7.10, 2.7.7.64 | k141_212_124 | -

Subsystem: Galactose metabolism